Pathway: Metabolic pathways - Paenibacillus konkukensis (part 6 of 8)
KEGG pathway pkp01100
Organism: Paenibacillus konkukensis (Prokaryotes > Bacteria > Bacilli > Paenibacillus)
Projected from a reference pathway through KEGG orthologs, so not all of it need apply to this organism.

## Further reactions
* D-Alanine <=> D-Alanyl-D-alanine. ATP + 2 D-Alanine <=> ADP + Orthophosphate + D-Alanyl-D-alanine (R01150, EC 6.3.2.4). Catalysed by D-alanine-D-alanine ligase: ddl (SK3146_03275).
* Pyruvate <=> D-Alanine. D-Amino acid + Pyruvate <=> 2-Oxo acid + D-Alanine (R01344, EC 2.6.1.21). Catalysed by D-alanine transaminase: dat_1.
* Pyruvate <=> Mercaptopyruvate. Mercaptopyruvate + Thioredoxin <=> Hydrogen sulfide + Pyruvate + Thioredoxin disulfide (R03105, EC 2.8.1.2). Catalysed by thiosulfate/3-mercaptopyruvate sulfurtransferase: sseA (SK3146_04087).
* 3-Sulfino-L-alanine <=> L-Cysteine. L-Cysteine + Oxygen <=> 3-Sulfino-L-alanine (R00893, EC 1.13.11.20). Catalysed by cysteine dioxygenase: cdoA (SK3146_05815).
* L-Cysteine + [Enzyme]-cysteine <=> [Enzyme]-S-sulfanylcysteine. [Enzyme]-cysteine + L-Cysteine <=> [Enzyme]-S-sulfanylcysteine + L-Alanine (R07460, EC 2.8.1.7). Catalysed by cysteine desulfurase: iscS_1 (SK3146_01703), iscS_2 (SK3146_02770), iscS_3 (SK3146_06313).
* Phosphoenolpyruvate <=> Pyruvate. Nucleoside triphosphate + Pyruvate <=> NDP + Phosphoenolpyruvate (R02320, EC 2.7.1.40). Catalysed by pyruvate kinase: pyk_1, pyk_2.
* Oxaloacetate <=> L-Aspartate. L-Aspartate + H2O + Oxygen <=> Oxaloacetate + Ammonia + Hydrogen peroxide (R00357, EC 1.4.3.16). Catalysed by L-aspartate oxidase: nadB.
* Glyoxylate <=> Glycolate. Glycolate + NAD+ <=> Glyoxylate + NADH + H+ (R00717, EC 1.1.1.29). Catalysed by glycerate dehydrogenase: hprA_2.
* 2-Oxoglutarate <=> Succinyl-CoA. 2-Oxoglutarate + CoA + NAD+ <=> Succinyl-CoA + CO2 + NADH + H+ (R08549, EC 1.2.1.105). Catalysed by dihydrolipoyl dehydrogenase: lpd, pdhD.
* D-Glutamate <=> D-Glutamine. D-Glutamine + H2O <=> D-Glutamate + Ammonia (R01579, EC 3.5.1.2). Catalysed by glutaminase: glsA; phosphoribosylformylglycinamidine synthase subunit PurQ / glutaminase: purQ.
* trans,trans-Farnesyl diphosphate <=> Squalene. 2 trans,trans-Farnesyl diphosphate + NADPH + H+ <=> Squalene + 2 Diphosphate + NADP+ (R06223, EC 2.5.1.21). Catalysed by farnesyl-diphosphate farnesyltransferase: SK3146_00086.
* 5'-Methylthioadenosine <=> 5'-S-Methyl-5'-thioinosine. 5'-Methylthioadenosine + H2O <=> 5'-S-Methyl-5'-thioinosine + Ammonia (R09660, EC 3.5.4.31). Catalysed by 5-methylthioadenosine/S-adenosylhomocysteine deaminase: mtaD_1 (SK3146_01035), mtaD_2 (SK3146_01525).
* (S)-3-Hydroxyisobutyrate <=> (S)-Methylmalonate semialdehyde. (S)-3-Hydroxyisobutyrate + NAD+ <=> (S)-Methylmalonate semialdehyde + NADH + H+ (R05066, EC 1.1.1.31). Catalysed by 3-hydroxyisobutyrate dehydrogenase: hgd (SK3146_05447).
* (S)-Methylmalonate semialdehyde <=> Propanoyl-CoA. (S)-Methylmalonate semialdehyde + CoA + NAD+ <=> Propanoyl-CoA + CO2 + NADH + H+ (R00935, EC 1.2.1.27). Catalysed by malonate-semialdehyde dehydrogenase (acetylating) / methylmalonate-semialdehyde dehydrogenase: iolA.
* 2-Methylpropanoyl-CoA <=> [Dihydrolipoyllysine-residue (2-methylpropanoyl)transferase] S-(2-methylpropanoyl)dihydrolipoyllysine. 2-Methylpropanoyl-CoA + Enzyme N6-(dihydrolipoyl)lysine <=> CoA + [Dihydrolipoyllysine-residue (2-methylpropanoyl)transferase] S-(2-methylpropanoyl)dihydrolipoyllysine (R02662, EC 2.3.1.168). Catalysed by 2-oxoisovalerate dehydrogenase E2 component (dihydrolipoyl transacylase): odhB.
* D-Phenylalanine <=> Phenylpyruvate. D-Phenylalanine + 2-Oxoglutarate <=> Phenylpyruvate + D-Glutamate (R01582, EC 2.6.1.21). Catalysed by D-alanine transaminase: dat_1.
* 2-Phenylacetamide <=> Phenylacetic acid. 2-Phenylacetamide + H2O <=> Phenylacetic acid + Ammonia (R02540, EC 3.5.1.4). Catalysed by amidase: gatA_1 (SK3146_00113).
* Mandelonitrile <=> Prunasin. Prunasin + H2O <=> Mandelonitrile + D-Glucose (R02558, EC 3.2.1.21). Catalysed by beta-glucosidase: bglX_1 (SK3146_01652), bglX_2 (SK3146_01804), bglB (SK3146_05554).
* Prunasin <=> Amygdalin. Prunasin + D-Glucose <=> Amygdalin + H2O (R02985, EC 3.2.1.21). Catalysed by beta-glucosidase: bglX_1, bglX_2, bglB.
* Isoquercitrin <=> Rutin. Rutin + H2O <=> Isoquercitrin + beta-L-Rhamnose (R13063, EC 3.2.1.40). Catalysed by alpha-L-rhamnosidase: SK3146_00988, SK3146_01836.
* Quercetin <=> Isoquercitrin. Isoquercitrin + H2O <=> Quercetin + beta-D-Glucose (R13065, EC 3.2.1.21). Catalysed by beta-glucosidase: bglX_1, bglX_2, bglB.
* Itaconate <=> Itaconyl-CoA. ATP + Itaconate + CoA <=> ADP + Orthophosphate + Itaconyl-CoA (R02404, EC 6.2.1.5). Catalysed by succinyl-CoA synthetase alpha subunit: sucD; succinyl-CoA synthetase beta subunit: sucC.
* Glycerone phosphate <=> Methylglyoxal. Glycerone phosphate <=> Methylglyoxal + Orthophosphate (R01016, EC 4.2.3.3). Catalysed by methylglyoxal synthase: mgsA (SK3146_01048).
* 2-Deoxy-5-keto-D-gluconic acid 6-phosphate <=> 2-Deoxy-5-keto-D-gluconic acid. 2-Deoxy-5-keto-D-gluconic acid + ATP <=> 2-Deoxy-5-keto-D-gluconic acid 6-phosphate + ADP (R05661, EC 2.7.1.92). Catalysed by 5-dehydro-2-deoxygluconokinase: iolC_1 (SK3146_02690).
* D-Ribulose 5-phosphate <=> D-Ribitol 5-phosphate. D-Ribitol 5-phosphate + NADP+ <=> D-Ribulose 5-phosphate + NADPH + H+ (R01525, EC 1.1.1.405). Catalysed by ribitol-5-phosphate 2-dehydrogenase (NADP+): yjjN_1 (SK3146_01499).
* D-Ribulose 5-phosphate <=> D-Ribulose. ATP + D-Ribulose <=> ADP + D-Ribulose 5-phosphate (R01526, EC 2.7.1.16). Catalysed by L-ribulokinase: araB_1 (SK3146_01280), araB_2 (SK3146_02881), araB_3 (SK3146_05591).
* GTP <=> Guanosine 3'-diphosphate 5'-triphosphate. ATP + GTP <=> AMP + Guanosine 3'-diphosphate 5'-triphosphate (R00429, EC 2.7.6.5). Catalysed by GTP diphosphokinase / guanosine-3',5'-bis(diphosphate) 3'-diphosphatase: relA_1 (SK3146_01723); GTP pyrophosphokinase: yjbM (SK3146_01943), ywaC_1 (SK3146_05739), ywaC_2 (SK3146_06951).
* Guanosine 3'-diphosphate 5'-triphosphate <=> Guanosine 3',5'-bis(diphosphate). Guanosine 3'-diphosphate 5'-triphosphate + H2O <=> Guanosine 3',5'-bis(diphosphate) + Orthophosphate (R03409, EC 3.6.1.11, 3.6.1.40). Catalysed by exopolyphosphatase / guanosine-5'-triphosphate,3'-diphosphate pyrophosphatase: gppA (SK3146_02294).
* Guanosine 3',5'-bis(diphosphate) <=> GDP. Guanosine 3',5'-bis(diphosphate) + H2O <=> GDP + Diphosphate (R00336, EC 3.1.7.2). Catalysed by GTP diphosphokinase / guanosine-3',5'-bis(diphosphate) 3'-diphosphatase: relA_1.
* GDP <=> GTP. GTP + Pyruvate <=> GDP + Phosphoenolpyruvate (R00430, EC 2.7.1.40). Catalysed by pyruvate kinase: pyk_1, pyk_2.
* GTP <=> 3',5'-Cyclic GMP. GTP <=> 3',5'-Cyclic GMP + Diphosphate (R00434, EC 4.6.1.1). Catalysed by adenylate cyclase: cyaB (SK3146_01951).
* Guanine <=> GMP. GMP + Diphosphate <=> Guanine + 5-Phospho-alpha-D-ribose 1-diphosphate (R01229, EC 2.4.2.22, 2.4.2.8). Catalysed by hypoxanthine phosphoribosyltransferase: hpt (SK3146_04186); xanthine phosphoribosyltransferase: xpt_1 (SK3146_01449), xpt_2 (SK3146_01917), xpt_3 (SK3146_03919).
* Xanthine <=> Xanthosine 5'-phosphate. Xanthosine 5'-phosphate + Diphosphate <=> Xanthine + 5-Phospho-alpha-D-ribose 1-diphosphate (R02142, EC 2.4.2.22, 2.4.2.8). Catalysed by hypoxanthine phosphoribosyltransferase: hpt; xanthine phosphoribosyltransferase: xpt_1, xpt_2, xpt_3.
* Xanthosine 5'-phosphate <=> Xanthosine. Xanthosine 5'-phosphate + H2O <=> Xanthosine + Orthophosphate (R02719, EC 3.1.3.5). Catalysed by 5'-nucleotidase / UDP-sugar diphosphatase: yfkN_2.
* Xanthosine <=> Xanthine. Xanthosine + Orthophosphate <=> Xanthine + alpha-D-Ribose 1-phosphate (R02297, EC 2.4.2.1). Catalysed by purine-nucleoside phosphorylase: punA_1, punA_2, punA_3; purine-nucleoside phosphorylase: deoD_1, deoD_2; purine/pyrimidine-nucleoside phosphorylase: SK3146_03133.
* dGTP <=> dGMP. dGTP + H2O <=> dGMP + Diphosphate (R01855, EC 3.6.1.-). Catalysed by XTP/dITP diphosphohydrolase: rdgB (SK3146_06003).
* dGTP <=> Deoxyguanosine. dGTP + H2O <=> Deoxyguanosine + Triphosphate (R01856, EC 3.1.5.1). Catalysed by dGTPase: dgt (SK3146_02984).
* Deoxyguanosine <=> dGMP. dGMP + H2O <=> Deoxyguanosine + Orthophosphate (R01968, EC 3.1.3.5, 3.1.3.89). Catalysed by 5'-deoxynucleotidase: yfbR (SK3146_02277); 5'-nucleotidase / UDP-sugar diphosphatase: yfkN_2.
* Deoxyguanosine <=> Guanine. Deoxyguanosine + Orthophosphate <=> Guanine + 2-Deoxy-D-ribose 1-phosphate (R01969, EC 2.4.2.1). Catalysed by purine-nucleoside phosphorylase: punA_1, punA_2, punA_3; purine-nucleoside phosphorylase: deoD_1, deoD_2.
* Dihydrofolate <=> Folate. Dihydrofolate + NAD+ <=> Folate + NADH + H+ (R02235, EC 1.5.1.3). Catalysed by dihydrofolate reductase: dhfrIII, dfrA.
* Folate <=> Tetrahydrofolate. Tetrahydrofolate + 2 NAD+ <=> Folate + 2 NADH + 2 H+ (R00937, EC 1.5.1.3). Catalysed by dihydrofolate reductase: dhfrIII, dfrA.
* Tetrahydrofolate <=> 10-Formyltetrahydrofolate. 10-Formyltetrahydrofolate + H2O <=> Formate + Tetrahydrofolate (R00944, EC 3.5.1.10). Catalysed by formyltetrahydrofolate deformylase: purU (SK3146_03136).
* Folinic acid <=> 5,10-Methenyltetrahydrofolate. ATP + Folinic acid + H+ <=> ADP + Orthophosphate + 5,10-Methenyltetrahydrofolate (R02301, EC 6.3.3.2). Catalysed by 5-formyltetrahydrofolate cyclo-ligase: SK3146_03188.
* Tetrahydrofolate <=> 10-Formyltetrahydrofolate. L-Methionyl-tRNA + 10-Formyltetrahydrofolate <=> Tetrahydrofolate + N-Formylmethionyl-tRNA (R03940, EC 2.1.2.9). Catalysed by methionyl-tRNA formyltransferase: fmt (SK3146_06547).
* Tetrahydrofolate <=> 5,10-Methenyltetrahydrofolate. 5'-Phosphoribosylglycinamide + 5,10-Methenyltetrahydrofolate + H2O <=> 5'-Phosphoribosyl-N-formylglycinamide + Tetrahydrofolate (R04326, EC 2.1.2.2). Catalysed by phosphoribosylglycinamide formyltransferase 1: purN.
* Folate <=> Tetrahydrofolate. Tetrahydrofolate + 2 NADP+ <=> Folate + 2 NADPH + 2 H+ (R00940, EC 1.5.1.3). Catalysed by dihydrofolate reductase: dhfrIII, dfrA.
* Dihydrofolate <=> Folate. Dihydrofolate + NADP+ <=> Folate + NADPH + H+ (R02236, EC 1.5.1.3). Catalysed by dihydrofolate reductase: dhfrIII, dfrA.
* L-Methionine <=> Methanethiol. O-Acetyl-L-homoserine + Methanethiol <=> L-Methionine + Acetate (R00651, EC 2.5.1.49). Catalysed by O-acetylhomoserine (thiol)-lyase: mdeA_2 (SK3146_06240).
* Thiosulfate <=> Sulfite. Thiosulfate + Cyanide ion <=> Sulfite + Thiocyanate (R01931, EC 2.8.1.1). Catalysed by thiosulfate/3-mercaptopyruvate sulfurtransferase: sseA.
* Adenylyl sulfate <=> P1,P4-Bis(5'-adenosyl)tetraphosphate. Adenylyl sulfate + ATP <=> Sulfate + P1,P4-Bis(5'-adenosyl)tetraphosphate (R01618, EC 2.7.7.53). Catalysed by ATP adenylyltransferase: SK3146_03402.
* Adenosine <=> Adenine. Adenosine + Orthophosphate <=> Adenine + alpha-D-Ribose 1-phosphate (R01561, EC 2.4.2.1). Catalysed by purine-nucleoside phosphorylase: punA_1, punA_2, punA_3; purine-nucleoside phosphorylase: deoD_1, deoD_2; purine-nucleoside/S-methyl-5'-thioadenosine phosphorylase / adenosine deaminase: SK3146_06363; purine/pyrimidine-nucleoside phosphorylase: SK3146_03133.
* AMP <=> Adenine. AMP + Diphosphate <=> Adenine + 5-Phospho-alpha-D-ribose 1-diphosphate (R00190, EC 2.4.2.7). Catalysed by adenine phosphoribosyltransferase: apt (SK3146_06081).
* P1,P4-Bis(5'-adenosyl)tetraphosphate <=> ADP. ADP + ATP <=> Orthophosphate + P1,P4-Bis(5'-adenosyl)tetraphosphate (R00126, EC 2.7.7.53). Catalysed by ATP adenylyltransferase: SK3146_03402.
* ATP <=> 3',5'-Cyclic AMP. ATP <=> 3',5'-Cyclic AMP + Diphosphate (R00089, EC 4.6.1.1). Catalysed by adenylate cyclase: cyaB.
* 3',5'-Cyclic AMP <=> AMP. 3',5'-Cyclic AMP + H2O <=> AMP (R00191, EC 3.1.4.53). Catalysed by 3',5'-cyclic-AMP phosphodiesterase: cpdA_1 (SK3146_00878), SK3146_03056.
* dATP <=> dADP. dATP + Pyruvate <=> dADP + Phosphoenolpyruvate (R01138, EC 2.7.1.40). Catalysed by pyruvate kinase: pyk_1, pyk_2.
* dADP <=> dAMP. ATP + dAMP <=> ADP + dADP (R01547, EC 2.7.4.3). Catalysed by adenylate kinase: adk.
* dAMP <=> Deoxyadenosine. dAMP + H2O <=> Deoxyadenosine + Orthophosphate (R02088, EC 3.1.3.5, 3.1.3.89). Catalysed by 5'-deoxynucleotidase: yfbR; 5'-nucleotidase / UDP-sugar diphosphatase: yfkN_2.
* Deoxyadenosine <=> Adenine. Deoxyadenosine + Orthophosphate <=> Adenine + 2-Deoxy-D-ribose 1-phosphate (R02557, EC 2.4.2.1). Catalysed by purine-nucleoside phosphorylase: punA_1, punA_2, punA_3; purine-nucleoside phosphorylase: deoD_1, deoD_2.
* Methanesulfonic acid <=> Sulfite. Methanesulfonic acid + Reduced FMN + Oxygen <=> FMN + Sulfite + H2O + Formaldehyde (R10206, EC 1.14.14.34, 1.14.14.5). Catalysed by FMN reductase: ssuE (SK3146_02540).
* L-Methionine <=> L-Methionine S-oxide. L-Methionine + Thioredoxin disulfide + H2O <=> L-Methionine S-oxide + Thioredoxin (R02025, EC 1.8.4.14). Catalysed by L-methionine (R)-S-oxide reductase: msrC (SK3146_00052).
* Cob(I)yrinate a,c diamide <=> Adenosyl cobyrinate a,c diamide. Cob(I)yrinate a,c diamide + ATP <=> Adenosyl cobyrinate a,c diamide + Triphosphate (R05220, EC 2.5.1.17). Catalysed by cob(I)alamin adenosyltransferase: yvqK.
* 1-(5'-Phosphoribosyl)-5-amino-4-imidazolecarboxamide <=> 5-Amino-4-imidazolecarboxyamide. 1-(5'-Phosphoribosyl)-5-amino-4-imidazolecarboxamide + Diphosphate <=> 5-Amino-4-imidazolecarboxyamide + 5-Phospho-alpha-D-ribose 1-diphosphate (R04378, EC 2.4.2.7). Catalysed by adenine phosphoribosyltransferase: apt.
* Hypoxanthine <=> Adenine. Adenine + H2O <=> Hypoxanthine + Ammonia (R01244, EC 3.5.4.2). Catalysed by adenine deaminase: adeC_1 (SK3146_03360), adeC_2 (SK3146_03863).
* Hypoxanthine <=> Deoxyinosine. Deoxyinosine + Orthophosphate <=> Hypoxanthine + 2-Deoxy-D-ribose 1-phosphate (R02748, EC 2.4.2.1). Catalysed by purine-nucleoside phosphorylase: punA_1, punA_2, punA_3; purine-nucleoside phosphorylase: deoD_1, deoD_2.
* IMP <=> Hypoxanthine. IMP + Diphosphate <=> Hypoxanthine + 5-Phospho-alpha-D-ribose 1-diphosphate (R01132, EC 2.4.2.8). Catalysed by hypoxanthine phosphoribosyltransferase: hpt.
* Dimethylallyl diphosphate <=> tRNA containing 6-isopentenyladenosine. Dimethylallyl diphosphate + tRNA adenine <=> Diphosphate + tRNA containing 6-isopentenyladenosine (R01122, EC 2.5.1.75). Catalysed by tRNA dimethylallyltransferase: miaA (SK3146_00835).
* 3-Methyl-2-oxobutanoic acid <=> [Dihydrolipoyllysine-residue (2-methylpropanoyl)transferase] S-(2-methylpropanoyl)dihydrolipoyllysine. 3-Methyl-2-oxobutanoic acid + Enzyme N6-(lipoyl)lysine <=> [Dihydrolipoyllysine-residue (2-methylpropanoyl)transferase] S-(2-methylpropanoyl)dihydrolipoyllysine + CO2 (R01701, EC 1.2.4.4). Catalysed by 2-oxoisovalerate dehydrogenase E1 component subunit alpha: bfmBAA; 2-oxoisovalerate dehydrogenase E1 component subunit beta: bfmBAB.
* 2-Oxobutanoate <=> Propanoyl-CoA. 2 Oxidized ferredoxin + 2-Oxobutanoate + CoA <=> 2 Reduced ferredoxin + Propanoyl-CoA + CO2 + 2 H+ (R01199, EC 1.2.7.1). Catalysed by pyruvate ferredoxin oxidoreductase alpha subunit: porA; pyruvate ferredoxin oxidoreductase gamma subunit: porC.
* 2-Oxobutanoate <=> Propanoyl-CoA. 2-Oxobutanoate + CoA <=> Propanoyl-CoA + Formate (R06987, EC 2.3.1.54). Catalysed by formate C-acetyltransferase: pflB.
* 2-Oxobutanoate <=> 2-(alpha-Hydroxypropyl)thiamine diphosphate. 2-Oxobutanoate + Thiamin diphosphate <=> 2-(alpha-Hydroxypropyl)thiamine diphosphate + CO2 (R10996, EC 1.2.4.4). Catalysed by 2-oxoisovalerate dehydrogenase E1 component subunit alpha: bfmBAA; 2-oxoisovalerate dehydrogenase E1 component subunit beta: bfmBAB.
* 2-(alpha-Hydroxypropyl)thiamine diphosphate <=> Enzyme N6-(S-propyldihydrolipoyl)lysine. 2-(alpha-Hydroxypropyl)thiamine diphosphate + Enzyme N6-(lipoyl)lysine <=> Enzyme N6-(S-propyldihydrolipoyl)lysine + Thiamin diphosphate (R10997, EC 1.2.4.4). Catalysed by 2-oxoisovalerate dehydrogenase E1 component subunit alpha: bfmBAA; 2-oxoisovalerate dehydrogenase E1 component subunit beta: bfmBAB.
* (S)-3-Methyl-2-oxopentanoic acid <=> [Dihydrolipoyllysine-residue (2-methylpropanoyl)transferase] S-(2-methylbutanoyl)dihydrolipoyllysine. (S)-3-Methyl-2-oxopentanoic acid + Enzyme N6-(lipoyl)lysine <=> [Dihydrolipoyllysine-residue (2-methylpropanoyl)transferase] S-(2-methylbutanoyl)dihydrolipoyllysine + CO2 (R04225, EC 1.2.4.4). Catalysed by 2-oxoisovalerate dehydrogenase E1 component subunit alpha: bfmBAA; 2-oxoisovalerate dehydrogenase E1 component subunit beta: bfmBAB.
* (S)-2-Methylbutanoyl-CoA <=> [Dihydrolipoyllysine-residue (2-methylpropanoyl)transferase] S-(2-methylbutanoyl)dihydrolipoyllysine. (S)-2-Methylbutanoyl-CoA + Enzyme N6-(dihydrolipoyl)lysine <=> CoA + [Dihydrolipoyllysine-residue (2-methylpropanoyl)transferase] S-(2-methylbutanoyl)dihydrolipoyllysine (R03174, EC 2.3.1.168). Catalysed by 2-oxoisovalerate dehydrogenase E2 component (dihydrolipoyl transacylase): odhB.
* alpha-D-Glucose <=> D-Fructose (R00878, EC 5.3.1.5). Catalysed by xylose isomerase: xylA (SK3146_03294).
* D-Fructose <=> D-Fructose 6-phosphate. ATP + D-Fructose <=> ADP + D-Fructose 6-phosphate (R00760, EC 2.7.1.4). Catalysed by fructokinase: gmuE (SK3146_00269), iolC_2 (SK3146_03013), iolC_3 (SK3146_04448).
* D-Fructose 1-phosphate <=> Glycerone phosphate. D-Fructose 1-phosphate <=> Glycerone phosphate + D-Glyceraldehyde (R02568, EC 4.1.2.13). Catalysed by fructose-bisphosphate aldolase, class II: kbaY, fbaA_1.
* alpha-D-Glucose <=> beta-D-Glucose (R01602, EC 5.1.3.3). Catalysed by aldose 1-epimerase: galM_1, galM_2, galM_3, galM_4.
* beta-D-Glucose <=> beta-D-Glucose 6-phosphate. ATP + beta-D-Glucose <=> ADP + beta-D-Glucose 6-phosphate (R01600, EC 2.7.1.2). Catalysed by glucokinase: glcK_1, glkA_1, glkA_2, glcK_2.
* alpha-D-Glucose <=> Dextrin. Dextrin + H2O <=> D-Glucose + Dextrin (R01791, EC 3.2.1.10). Catalysed by oligo-1,6-glucosidase: malL (SK3146_02896).
* CTP <=> CMP. CTP + H2O <=> CMP + Diphosphate (R00515, EC 3.6.1.-). Catalysed by nucleoside triphosphate pyrophosphatase: maf (SK3146_06040).
* CMP <=> Cytidine. CMP + H2O <=> Cytidine + Orthophosphate (R00511, EC 3.1.3.5, 3.1.3.-). Catalysed by pyrimidine 5'-nucleotidase: dehH2_1 (SK3146_01516); 5'-nucleotidase / UDP-sugar diphosphatase: yfkN_2.
* Cytidine <=> Uridine. Cytidine + H2O <=> Uridine + Ammonia (R01878, EC 3.5.4.5). Catalysed by cytidine deaminase: cdd (SK3146_06296).
* Uracil <=> Cytosine. Cytosine + H2O <=> Uracil + Ammonia (R00974, EC 3.5.4.1). Catalysed by cytosine/creatinine deaminase: codA (SK3146_00563).
* Cytidine <=> Cytosine. Cytidine + Orthophosphate <=> Cytosine + alpha-D-Ribose 1-phosphate (R02296, EC 2.4.2.2). Catalysed by pyrimidine-nucleoside phosphorylase: pdp; purine/pyrimidine-nucleoside phosphorylase: SK3146_03133.
* CMP <=> Cytidine. ATP + Cytidine <=> ADP + CMP (R00513, EC 2.7.1.48). Catalysed by uridine kinase: udk_1 (SK3146_00493), udk_2 (SK3146_00660).
* CMP <=> Cytidine. UTP + Cytidine <=> UDP + CMP (R00516). Catalysed by uridine kinase: udk_1, udk_2.
* CMP <=> Cytidine. GTP + Cytidine <=> GDP + CMP (R00517, EC 2.7.1.48). Catalysed by uridine kinase: udk_1, udk_2.
* CMP <=> Cytidine. dATP + Cytidine <=> dADP + CMP (R01548). Catalysed by uridine kinase: udk_1, udk_2.
* CMP <=> Cytidine. dGTP + Cytidine <=> dGDP + CMP (R02091). Catalysed by uridine kinase: udk_1, udk_2.
* CMP <=> Cytidine. dCTP + Cytidine <=> dCDP + CMP (R02371). Catalysed by uridine kinase: udk_1, udk_2.
* CMP <=> Cytidine. dUTP + Cytidine <=> dUDP + CMP (R02372). Catalysed by uridine kinase: udk_1, udk_2.
* CDP <=> CMP. ATP + CMP <=> ADP + CDP (R00512, EC 2.7.4.25). Catalysed by CMP/dCMP kinase: cmk (SK3146_01105).
* dUDP <=> dUMP. ATP + dUMP <=> ADP + dUDP (R02098, EC 2.7.4.9). Catalysed by dTMP kinase: tmk.
* dUMP <=> dCMP. dCMP + H2O <=> dUMP + Ammonia (R01663, EC 3.5.4.12). Catalysed by dCMP deaminase: tadA_2 (SK3146_06241).
* D-Lysine <=> 6-Amino-2-oxohexanoate. D-Lysine + 2-Oxo acid <=> 6-Amino-2-oxohexanoate + D-Amino acid (R02851, EC 2.6.1.21). Catalysed by D-alanine transaminase: dat_1.
* L-Serine <=> Dehydroalanine. L-Serine <=> Dehydroalanine + H2O (R00590, EC 4.3.1.17). Catalysed by L-serine dehydratase: sdhB_1, sdhA_2, sdhA_3, sdhB_2.
* L-Serine <=> 5,10-Methylenetetrahydromethanopterin. L-Serine + 5,6,7,8-Tetrahydromethanopterin <=> 5,10-Methylenetetrahydromethanopterin + Glycine + H2O (R09099, EC 2.1.2.1). Catalysed by glycine hydroxymethyltransferase: glyA.
* D-Glycerate <=> 2-Hydroxy-3-oxopropanoate. D-Glycerate + NAD+ <=> 2-Hydroxy-3-oxopropanoate + NADH + H+ (R01745, EC 1.1.1.60). Catalysed by 2-hydroxy-3-oxopropionate reductase: garR_1 (SK3146_00404).
* D-Glycerate <=> 2-Hydroxy-3-oxopropanoate. D-Glycerate + NADP+ <=> 2-Hydroxy-3-oxopropanoate + NADPH + H+ (R01747, EC 1.1.1.60). Catalysed by 2-hydroxy-3-oxopropionate reductase: garR_1.
* N-Acetyl-D-glucosamine <=> N-Acetyl-D-mannosamine (R01207, EC 5.1.3.8). Catalysed by N-acylglucosamine 2-epimerase: ce (SK3146_04937).
* Chitobiose <=> N-Acetyl-D-glucosamine. Chitobiose + H2O <=> 2 N-Acetyl-D-glucosamine (R00022, EC 3.2.1.52). Catalysed by beta-N-acetylhexosaminidase: ybbD (SK3146_02657).
* Uroporphyrinogen I <=> Coproporphyrinogen I. Uroporphyrinogen I <=> Coproporphyrinogen I + 4 CO2 (R04972, EC 4.1.1.37). Catalysed by uroporphyrinogen decarboxylase: hemE.
* Protoporphyrin <=> Magnesium protoporphyrin. ATP + Protoporphyrin + Magnesium cation + H2O <=> ADP + Orthophosphate + Magnesium protoporphyrin + 2 H+ (R03877, EC 6.6.1.1). Catalysed by magnesium chelatase subunit H: cobN (SK3146_00696); magnesium chelatase subunit D: bchI_1 (SK3146_00697); magnesium chelatase subunit I: bchI_2 (SK3146_00698).
* Heme <=> Heme O. Heme + H2O + trans,trans-Farnesyl diphosphate <=> Heme O + Diphosphate (R07411, EC 2.5.1.141). Catalysed by heme o synthase: ctaB1_1 (SK3146_01488), ctaB1_2 (SK3146_05478).
* Heme O <=> Heme A. Heme O + H2O + 2 Acceptor <=> Heme A + 2 Reduced acceptor (R07412, EC 1.17.99.9). Catalysed by heme a synthase: ctaA (SK3146_05511).
* Hydroxyproline <=> L-1-Pyrroline-3-hydroxy-5-carboxylate. Hydroxyproline + NAD+ <=> L-1-Pyrroline-3-hydroxy-5-carboxylate + NADH + H+ (R03291, EC 1.5.1.2). Catalysed by pyrroline-5-carboxylate reductase: proC_2.
* Hydroxyproline <=> L-1-Pyrroline-3-hydroxy-5-carboxylate. Hydroxyproline + NADP+ <=> L-1-Pyrroline-3-hydroxy-5-carboxylate + NADPH + H+ (R03293, EC 1.5.1.2). Catalysed by pyrroline-5-carboxylate reductase: proC_2.
* alpha-D-Ribose 1-phosphate <=> D-Ribose 5-phosphate (R01057, EC 5.4.2.2, 5.4.2.7). Catalysed by phosphoglucomutase: pgcA_1, pgcA_2; phosphopentomutase: deoB (SK3146_00450).
* UMP <=> UTP. UTP + H2O <=> UMP + Diphosphate (R00662, EC 3.6.1.-). Catalysed by nucleoside triphosphate pyrophosphatase: maf.
* UMP <=> Uridine. UMP + H2O <=> Uridine + Orthophosphate (R00963, EC 3.1.3.5, 3.1.3.-). Catalysed by pyrimidine 5'-nucleotidase: dehH2_1; 5'-nucleotidase / UDP-sugar diphosphatase: yfkN_2.
* UMP <=> Uracil. UMP + Diphosphate <=> Uracil + 5-Phospho-alpha-D-ribose 1-diphosphate (R00966, EC 2.4.2.9). Catalysed by uracil phosphoribosyltransferase: upp (SK3146_03698); pyrimidine operon attenuation protein / uracil phosphoribosyltransferase: pyrR (SK3146_06378).
* UMP <=> Uridine. UTP + Uridine <=> UDP + UMP (R00967). Catalysed by uridine kinase: udk_1, udk_2.
* UMP <=> Uridine. GTP + Uridine <=> GDP + UMP (R00968, EC 2.7.1.48). Catalysed by uridine kinase: udk_1, udk_2.
* UMP <=> Uridine. ITP + Uridine <=> IDP + UMP (R00970). Catalysed by uridine kinase: udk_1, udk_2.
* UMP <=> Uridine. dGTP + Uridine <=> dGDP + UMP (R01880). Catalysed by uridine kinase: udk_1, udk_2.
* UMP <=> Uridine. dTTP + Uridine <=> dTDP + UMP (R02097). Catalysed by uridine kinase: udk_1, udk_2.
* UMP <=> Uridine. dCTP + Uridine <=> dCDP + UMP (R02327). Catalysed by uridine kinase: udk_1, udk_2.
* UMP <=> Uridine. dUTP + Uridine <=> dUDP + UMP (R02332). Catalysed by uridine kinase: udk_1, udk_2.
* Thiamin diphosphate <=> Thiamin monophosphate. Thiamin diphosphate + H2O <=> Thiamin monophosphate + Orthophosphate (R00615, EC 3.6.1.-). Catalysed by ribosome biogenesis GTPase / thiamine phosphate phosphatase: rsgA_1, rsgA_2.
* Thiamin diphosphate <=> Thiamin triphosphate. Thiamin diphosphate + ADP <=> Thiamin triphosphate + AMP (R11319, EC 2.7.4.3). Catalysed by adenylate kinase: adk.
* Inositol 1-phosphate <=> myo-Inositol. Inositol 1-phosphate + H2O <=> myo-Inositol + Orthophosphate (R01185, EC 3.1.3.25). Catalysed by myo-inositol-1(or 4)-monophosphatase: suhB_1, suhB_3, suhB_4.
* myo-Inositol <=> 2,4,6/3,5-Pentahydroxycyclohexanone. myo-Inositol + NAD+ <=> 2,4,6/3,5-Pentahydroxycyclohexanone + NADH + H+ (R01183, EC 1.1.1.18). Catalysed by myo-inositol 2-dehydrogenase / D-chiro-inositol 1-dehydrogenase: idhA_2 (SK3146_02692).
* 2,4,6/3,5-Pentahydroxycyclohexanone <=> 3D-3,5/4-Trihydroxycyclohexane-1,2-dione. 2,4,6/3,5-Pentahydroxycyclohexanone <=> 3D-3,5/4-Trihydroxycyclohexane-1,2-dione + H2O (R02782, EC 4.2.1.44). Catalysed by inosose dehydratase: iolE_1 (SK3146_00260), iolE_5 (SK3146_02693), iolE_6 (SK3146_04402).
* 3D-3,5/4-Trihydroxycyclohexane-1,2-dione <=> 5-Deoxy-D-glucuronate. 3D-3,5/4-Trihydroxycyclohexane-1,2-dione + H2O <=> 5-Deoxy-D-glucuronate (R08603, EC 3.7.1.22). Catalysed by 3D-(3,5/4)-trihydroxycyclohexane-1,2-dione acylhydrolase (decyclizing): iolD (SK3146_02694).
* 5-Deoxy-D-glucuronate <=> 2-Deoxy-5-keto-D-gluconic acid (R08503, EC 5.3.1.30). Catalysed by 5-deoxy-glucuronate isomerase: iolB (SK3146_02691).
* 5-Dehydro-L-gluconate <=> D-Tagaturonate (R11772, EC 5.1.-.-). Catalysed by 5-keto-L-gluconate epimerase: SK3146_01712.
* D-Tagaturonate <=> D-Fructuronate (R11624, EC 5.1.2.7). Catalysed by tagaturonate epimerase: SK3146_06144.
* Links Menaquinol and Menaquinone. 2 Menaquinol + Oxygen + n H+ <=> 2 Menaquinone + 2 H2O + n H+ (R09492, EC 7.1.1.5). Catalysed by cytochrome aa3-600 menaquinol oxidase subunit I: qoxB (SK3146_05387).
* Menaquinone <=> Menaquinol. Menaquinone + H+ + NADH <=> Menaquinol + NAD+ (R02964, EC 1.6.5.2). Catalysed by NAD(P)H dehydrogenase (quinone): azoR1_1 (SK3146_00431); NAD(P)H dehydrogenase (quinone): pnpB (SK3146_04047).
* 2-Polyprenyl-6-methoxy-1,4-benzoquinone <=> 2-Polyprenyl-3-methyl-6-methoxy-1,4-benzoquinone. 2-Polyprenyl-6-methoxy-1,4-benzoquinone + S-Adenosyl-L-methionine <=> 2-Polyprenyl-3-methyl-6-methoxy-1,4-benzoquinone + S-Adenosyl-L-homocysteine (R08774). Catalysed by demethylmenaquinone methyltransferase / 2-methoxy-6-polyprenyl-1,4-benzoquinol methylase: ubiE_1.
* Links Ubiquinol and Ubiquinone. 2 Ubiquinol + Oxygen + 4 H+ <=> 2 Ubiquinone + 2 H2O + 4 H+ (R11325, EC 7.1.1.7). Catalysed by cytochrome bd ubiquinol oxidase subunit I: cydA (SK3146_01448), ythA (SK3146_02266); cytochrome bd ubiquinol oxidase subunit II: cydB (SK3146_01447), ythB (SK3146_02267).
* Links Ubiquinol and Ubiquinone. 2 Ubiquinol + Oxygen + 8 H+ <=> 2 Ubiquinone + 2 H2O + 8 H+ (R11335, EC 7.1.1.3). Catalysed by cytochrome o ubiquinol oxidase subunit II: cyoA (SK3146_05388).
* meso-2,6-Diaminoheptanedioate <=> UDP-N-acetylmuramoyl-L-alanyl-gamma-D-glutamyl-meso-2,6-diaminopimelate. ATP + UDP-N-acetylmuramoyl-L-alanyl-D-glutamate + meso-2,6-Diaminoheptanedioate <=> ADP + Orthophosphate + UDP-N-acetylmuramoyl-L-alanyl-gamma-D-glutamyl-meso-2,6-diaminopimelate (R02788, EC 6.3.2.13). Catalysed by UDP-N-acetylmuramoyl-L-alanyl-D-glutamate--2,6-diaminopimelate ligase: murE_1 (SK3146_05902), murE_2 (SK3146_06347).
* UDP-N-acetylmuramoyl-L-alanyl-gamma-D-glutamyl-meso-2,6-diaminopimelate <=> UDP-N-acetylmuramoyl-L-alanyl-D-glutamyl-6-carboxy-L-lysyl-D-alanyl-D-alanine. ATP + UDP-N-acetylmuramoyl-L-alanyl-gamma-D-glutamyl-meso-2,6-diaminopimelate + D-Alanyl-D-alanine <=> ADP + Orthophosphate + UDP-N-acetylmuramoyl-L-alanyl-D-glutamyl-6-carboxy-L-lysyl-D-alanyl-D-alanine (R04617, EC 6.3.2.10). Catalysed by UDP-N-acetylmuramoyl-tripeptide--D-alanyl-D-alanine ligase: murF_1 (SK3146_00199), murF_2 (SK3146_06348).
* UDP-N-acetylmuramoyl-L-alanyl-D-glutamyl-6-carboxy-L-lysyl-D-alanyl-D-alanine <=> Undecaprenyl-diphospho-N-acetylmuramoyl-L-alanyl-D-glutamyl-meso-2,6-diaminopimeloyl-D-alanyl-D-alanine. UDP-N-acetylmuramoyl-L-alanyl-D-glutamyl-6-carboxy-L-lysyl-D-alanyl-D-alanine + di-trans,poly-cis-Undecaprenyl phosphate <=> UMP + Undecaprenyl-diphospho-N-acetylmuramoyl-L-alanyl-D-glutamyl-meso-2,6-diaminopimeloyl-D-alanyl-D-alanine (R05630, EC 2.7.8.13). Catalysed by phospho-N-acetylmuramoyl-pentapeptide-transferase: mraY_1 (SK3146_06082), mraY_2 (SK3146_06349).
* Undecaprenyl-diphospho-N-acetylmuramoyl-L-alanyl-D-glutamyl-meso-2,6-diaminopimeloyl-D-alanyl-D-alanine <=> Undecaprenyl-diphospho-N-acetylmuramoyl-(N-acetylglucosamine)-L-alanyl-D-glutamyl-meso-2,6-diaminopimeloyl-D-alanyl-D-alanine. Undecaprenyl-diphospho-N-acetylmuramoyl-L-alanyl-D-glutamyl-meso-2,6-diaminopimeloyl-D-alanyl-D-alanine + UDP-N-acetyl-alpha-D-glucosamine <=> Undecaprenyl-diphospho-N-acetylmuramoyl-(N-acetylglucosamine)-L-alanyl-D-glutamyl-meso-2,6-diaminopimeloyl-D-alanyl-D-alanine + UDP (R05032, EC 2.4.1.227). Catalysed by UDP-N-acetylglucosamine--N-acetylmuramyl-(pentapeptide) pyrophosphoryl-undecaprenol N-acetylglucosamine transferase: murG (SK3146_06352).
* Sucrose <=> D-Glucose + D-Fructose. Sucrose + H2O <=> D-Fructose + D-Glucose (R00801, EC 3.2.1.10). Catalysed by oligo-1,6-glucosidase: malL.
